A KEGG organism pathway
Organism: Helicobacter pylori 51 (Prokaryotes > Bacteria > Campylobacterota > Helicobacter)
Projected from a reference pathway through KEGG orthologs, so not all of it need apply to this organism.

## Reactions
  Acetyl-CoA <=> Acetoacetyl-CoA. 2 Acetyl-CoA <=> CoA + Acetoacetyl-CoA (R00238, EC 2.3.1.9). Catalysed by acetyl-CoA C-acetyltransferase: fadA (KHP_0632).
  Acetoacetate <=> Acetoacetyl-CoA. Succinyl-CoA + Acetoacetate <=> Succinate + Acetoacetyl-CoA (R00410, EC 2.8.3.5). Catalysed by 3-oxoacid CoA-transferase subunit A: scoA (KHP_0631); 3-oxoacid CoA-transferase subunit B: scoB (KHP_0630).
  Succinate <=> Fumarate. Quinone + Succinate <=> Hydroquinone + Fumarate (R02164, EC 1.3.5.1). Catalysed by succinate dehydrogenase flavoprotein subunit: frdA (KHP_0191); succinate dehydrogenase iron-sulfur subunit: frdB (KHP_0190); succinate dehydrogenase subunit C: frdC (KHP_0192).
  Pyruvate => Acetyl-CoA. 2 Reduced ferredoxin + Acetyl-CoA + CO2 + 2 H+ <=> 2 Oxidized ferredoxin + Pyruvate + CoA (R01196, EC 1.2.7.1, 1.2.7.11). Catalysed by pyruvate ferredoxin oxidoreductase alpha subunit: porA (KHP_1011); pyruvate ferredoxin oxidoreductase beta subunit: porB (KHP_1012); pyruvate ferredoxin oxidoreductase delta subunit: porD (KHP_1010); pyruvate ferredoxin oxidoreductase gamma subunit: porG (KHP_1009); 2-oxoglutarate/2-oxoacid ferredoxin oxidoreductase subunit alpha: oorA (KHP_0728); 2-oxoglutarate/2-oxoacid ferredoxin oxidoreductase subunit beta: oorB (KHP_0727).

## Compounds on the reference map, across all species
Pyruvate; Acetyl-CoA; L-Glutamate; 2-Oxoglutarate; Succinate; Succinyl-CoA; Fumarate; Methanol; Butanoyl-CoA; Acetoacetate; Acetone; Succinate semialdehyde; Butanoic acid; Acetoacetyl-CoA; 4-Aminobutanoate; (S)-3-Hydroxy-3-methylglutaryl-CoA; (R)-Malate; Diacetyl; (R)-Acetoin; Crotonoyl-CoA; 4-Hydroxybutanoic acid; (R)-3-Hydroxybutanoate; (S)-3-Hydroxybutanoyl-CoA; Maleic acid; Butanal; (S)-Acetoin; Propan-2-ol; Vinylacetyl-CoA; Glutaconyl-1-CoA; Butanoylphosphate; 2-Hydroxyglutarate; (R,R)-Butane-2,3-diol; (S,S)-Butane-2,3-diol; 2-Hydroxyglutaryl-CoA; (R)-3-Hydroxybutanoyl-CoA; (R)-3-((R)-3-Hydroxybutanoyloxy)butanoate; (S)-2-Acetolactate; 1-Butanol; Poly-beta-hydroxybutyrate; 3-Butynoate; 3-Butyn-1-al; 3-Butyn-1-ol; 4-Hydroxybutyryl-CoA; Methyl acetate; meso-2,3-Butanediol; Propane; Butane

The pathway described above: Butanoate metabolism - Helicobacter pylori 51
KEGG pathway hpd00650
Class: Metabolism > Carbohydrate metabolism

## Related pathways
  Glycolysis / Gluconeogenesis; Citrate cycle (TCA cycle); Alanine, aspartate and glutamate metabolism; Arginine and proline metabolism; Pyruvate metabolism; Vitamin B6 metabolism
